The Consensus Genome-Scale Metabolic Model of Yeast (SandraCastilloPriego/CarveFungi): Tryptophan metabolism
Organism: Saccharomyces cerevisiae S288C
21 reactions and 16 genes.

1. aldehyde dehydrogenase (indole-3-acetaldehyde, NAD), EC 1.2.1.5
   H2O + indol-3-ylacetaldehyde + NAD -> 2 H+ + indole-3-acetate + NADH  (mitochondrion)
   Genes: ALD4

2. aldehyde dehydrogenase (indole-3-acetaldehyde, NADP), EC 1.2.1.5
   H2O + indol-3-ylacetaldehyde + NADP(+) -> 2 H+ + indole-3-acetate + NADPH  (mitochondrion)
   Genes: ALD5 or ALD4
   Evidence: PMID 9675847

3. indole-3-pyruvate decarboxylase, EC 4.1.1.-, 4.1.1.1, 4.1.1.43, 4.1.1.74
   H+ + indole-3-pyruvate -> CO2 + indol-3-ylacetaldehyde  (cytoplasm)
   Genes: PDC6 or PDC1 or PDC5
   Evidence: PMID 12902239

4. aldehyde dehydrogenase (indole-3-acetaldehyde, NADP), EC 1.2.1.4
   H2O + indol-3-ylacetaldehyde + NADP(+) -> 2 H+ + indole-3-acetate + NADPH  (cytoplasm)
   Genes: ALD6

5. Indole-3-acetaldehyde:NAD+ oxidoreductase, EC 1.2.1.3
   H2O + indol-3-ylacetaldehyde + NAD -> 2 H+ + indole-3-acetate + NADH  (cytoplasm)
   Genes: HFD1
   Note: added after new annotation (PR #142)

6. L-tryptophan:oxygen 2,3-oxidoreductase (decyclizing), EC 1.13.11.52
   L-tryptophan + oxygen -> N-formyl-L-kynurenine  (cytoplasm)
   Genes: BNA2
   Evidence: PMID 12062417

7. N-formyl-L-kynurenine amidohydrolase, EC 3.5.1.9
   H2O + N-formyl-L-kynurenine -> formate + H+ + L-kynurenine  (cytoplasm)
   Genes: BNA7
   Evidence: PMID 18205391

8. kynureninase, EC 3.7.1.3
   H2O + L-kynurenine -> anthranilate + H+ + L-alanine  (cytoplasm)
   Genes: BNA5
   Evidence: PMID 12062417

9. kynurenine aminotransferase, EC 2.6.1.7
   L-kynurenine + pyruvate <-> H2O + L-alanine + kynurenic acid  (cytoplasm)
   Genes: BNA3
   Evidence: PMID 18205391
   Note: MetaNetX ID curated (PR #220) | alternative MetaNetX ID MNXR99596 (PR #220) | model.S(610,847) curated (PR #222)

10. spontaneous kynurenic acid to quinaldic acid
   2 H+ + NADPH + kynurenic acid -> H2O + NADP(+) + quinaldic acid  (cytoplasm)
   Evidence: PMID 18205391
   Note: MetaNetX ID curated (PR #220) | KEGG ID curated (PR #220) | model.S(951,848) curated (PR #222) | model.S(955,848) curated (PR #222) | model.S(610,848) curated (PR #222) | model.S(601,848) curated (PR #222)

11. kynurenine 3-monooxygenase, EC 1.14.13.9
   H+ + L-kynurenine + NADPH + oxygen -> 3-hydroxy-L-kynurenine + H2O + NADP(+)  (cytoplasm)
   Genes: BNA4
   Evidence: PMID 12062417

12. 3-hydroxy-L-kynurenine hydrolase, EC 3.7.1.3
   3-hydroxy-L-kynurenine + H2O -> 3-hydroxyanthranilate + H+ + L-alanine  (cytoplasm)
   Genes: BNA5
   Note: model.S(601,40) curated (PR #222)

13. 3-hydroxyanthranilate 3,4-dioxygenase, EC 1.13.11.6
   3-hydroxyanthranilate + oxygen -> 2-amino-3-carboxymuconate-6-semialdehyde  (cytoplasm)
   Genes: BNA1
   Evidence: PMID 9539135
   Note: KEGG ID curated (PR #220) | model.S(601,42) curated (PR #222)

14. spontaneous 2-amino-3-carboxymuconate-6-semialdehyde to quinolinate
   2-amino-3-carboxymuconate-6-semialdehyde -> H+ + H2O + quinolinate  (cytoplasm)
   Evidence: PMID 18205391
   Note: model.S(601,849) curated (PR #222)

15. 3-hydroxykynurenine aminotransferase (2-oxoglutarate), EC 2.6.1.7
   2-oxoglutarate + 3-hydroxy-L-kynurenine -> H2O + L-glutamate + xanthurenate  (cytoplasm)
   Genes: BNA3
   Note: New rxns from databases curation (PR #304)

16. kynurenine aminotransferase (2-oxoglutarate), EC 2.6.1.7
   2-oxoglutarate + L-kynurenine -> L-glutamate + 4-(2-aminophenyl)-2,4-dioxobutanoate  (cytoplasm)
   Genes: BNA3
   Note: New rxns from databases curation (PR #304)

17. L-tyrosine N-formyltransferase
   10-formyl-THF + L-tyrosine -> H+ + N-formyl-L-tyrosine + THF  (cytoplasm)
   Genes: DIT1
   Evidence: PMID 8706696

18. N-formyltyrosine oxidase, EC 1.14.14.-
   H+ + 2 N-formyl-L-tyrosine + NADPH -> N,N'-diformyldityrosine + NADP(+)  (cytoplasm)
   Genes: DIT2 and DIT1
   Evidence: PMID 8706696
   Note: MetaNetX ID curated (PR #220)

19. phytoceramidase, EC 1.14.14.-
   cerotic acid + phytosphingosine -> ceramide-2 (C26) + H2O  (endoplasmic reticulum)
   Genes: DIT2
   Note: MetaNetX ID curated (PR #220) | alternative MetaNetX ID MNXR110323 (PR #220) | model.S(611,709) curated (PR #222)

20. Indole-3-acetamide amidohydrolase, EC 3.5.1.4
   H2O + (Indol-3-yl)acetamide -> ammonium + indole-3-acetate  (cytoplasm)
   Genes: AMD2
   Note: added after new annotation (PR #142) | rxnDirection curated (PR #227)

21. 5-Hydroxyindoleacetaldehyde:NAD+ oxidoreductase, EC 1.2.1.3
   H2O + NAD + 5-Hydroxyindoleacetaldehyde <-> 2 H+ + NADH + 5-Hydroxyindoleacetate  (cytoplasm)
   Genes: HFD1
   Note: added after new annotation (PR #142) | model.S(601,3662) curated (PR #222)